A KEGG organism pathway
Organism: Saccharolobus caldissimus (Prokaryotes > Archaea > Thermoproteota > Saccharolobus)
The steps and any description are KEGG's general ones. This genome's genes are matched to them by orthology.
Only part of this genome's gene assignments is listed here. (part 2 of 2)

Further reactions:
3-Oxopropanoate <=> Acetyl-CoA. 3-Oxopropanoate + CoA + NAD+ <=> Acetyl-CoA + CO2 + NADH + H+ (R00705, EC 1.2.1.18, 1.2.1.27). Catalysed by malonate-semialdehyde dehydrogenase (acetylating) / methylmalonate-semialdehyde dehydrogenase: SACC_13580.
3-Oxopropanoate <=> Acetyl-CoA. 3-Oxopropanoate + CoA + NADP+ <=> Acetyl-CoA + CO2 + NADPH + H+ (R00706, EC 1.2.1.18). Catalysed by malonate-semialdehyde dehydrogenase (acetylating) / methylmalonate-semialdehyde dehydrogenase: SACC_13580.
Sulfate <=> Adenylyl sulfate. ATP + Sulfate <=> Diphosphate + Adenylyl sulfate (R00529, EC 2.7.7.4). Catalysed by sulfate adenylyltransferase: SACC_16200.
3'-Phosphoadenylyl sulfate <=> Sulfite. Thioredoxin + 3'-Phosphoadenylyl sulfate <=> Thioredoxin disulfide + Sulfite + Adenosine 3',5'-bisphosphate (R02021, EC 1.8.4.8). Catalysed by phosphoadenosine phosphosulfate reductase: SACC_16210.
Thiosulfate <=> Tetrathionate. 2 Thiosulfate + Decylubiquinone <=> Tetrathionate + Decylubiquinol (R07177, EC 1.8.5.2). Catalysed by thiosulfate dehydrogenase (quinone) small subunit: SACC_21120, SACC_25660; thiosulfate dehydrogenase (quinone) large subunit: SACC_21110, SACC_25650, SACC_26170.
Acetate <=> Acetyl-CoA. ATP + Acetate + CoA <=> ADP + Acetyl-CoA + Orthophosphate (R00229, EC 6.2.1.13). Catalysed by acetate---CoA ligase (ADP-forming): SACC_05270.
Glycolate <=> Glyoxylate. Glycolate + Oxygen <=> Glyoxylate + Hydrogen peroxide (R00475, EC 1.1.3.15). Catalysed by glycolate dehydrogenase FAD-linked subunit: SACC_11010, SACC_21140.
Glycolate <=> Glyoxylate. Glycolate + Acceptor <=> Glyoxylate + Reduced acceptor (R00476, EC 1.1.99.14). Catalysed by glycolate dehydrogenase FAD-linked subunit: SACC_11010, SACC_21140.
(S)-Malate <=> Glyoxylate. (S)-Malate + CoA <=> Acetyl-CoA + H2O + Glyoxylate (R00472, EC 2.3.3.9). Catalysed by malate synthase: SACC_13440.
Pyruvate <=> Phosphoenolpyruvate. ATP + Pyruvate <=> ADP + Phosphoenolpyruvate (R00200, EC 2.7.1.40). Catalysed by pyruvate kinase: SACC_08690.
Pyruvate <=> Acetyl-CoA. Pyruvate + CoA + NAD+ <=> Acetyl-CoA + CO2 + NADH + H+ (R00209, EC 1.2.1.104). Catalysed by dihydrolipoyl dehydrogenase: SACC_10130, SACC_21280, SACC_22250, SACC_24690; pyruvate dehydrogenase E2 component (dihydrolipoyllysine-residue acetyltransferase): acoC (SACC_21320).
(S)-3-Hydroxybutanoyl-CoA <=> Acetoacetyl-CoA. (S)-3-Hydroxybutanoyl-CoA + NADP+ <=> Acetoacetyl-CoA + NADPH + H+ (R01976, EC 1.1.1.157). Catalysed by 3-hydroxybutyryl-CoA dehydrogenase: SACC_14080, SACC_27160, SACC_29430, SACC_30500.
Oxaloacetate <=> Phosphoenolpyruvate. GTP + Oxaloacetate <=> GDP + Phosphoenolpyruvate + CO2 (R00431, EC 4.1.1.32). Catalysed by phosphoenolpyruvate carboxykinase (GTP): SACC_10780.
Oxaloacetate <=> Phosphoenolpyruvate. ITP + Oxaloacetate <=> IDP + Phosphoenolpyruvate + CO2 (R00726, EC 4.1.1.32). Catalysed by phosphoenolpyruvate carboxykinase (GTP): SACC_10780.
L-Glutamate <=> 2-Oxoglutarate. L-Glutamate + NAD+ + H2O <=> 2-Oxoglutarate + Ammonia + NADH + H+ (R00243, EC 1.4.1.3). Catalysed by glutamate dehydrogenase (NAD(P)+): SACC_11430.
2-Oxoglutarate <=> Succinyl-CoA. 2-Oxoglutarate + CoA + NAD+ <=> Succinyl-CoA + CO2 + NADH + H+ (R08549, EC 1.2.1.105). Catalysed by dihydrolipoyl dehydrogenase: SACC_10130, SACC_21280, SACC_22250, SACC_24690.
4-Aminobutanoate <=> Succinate semialdehyde. 4-Aminobutanoate + 2-Oxoglutarate <=> Succinate semialdehyde + L-Glutamate (R01648, EC 2.6.1.19). Catalysed by 4-aminobutyrate aminotransferase: SACC_31500.
L-Glutamate <=> L-Glutamyl-tRNA(Glu). tRNA(Glu) + L-Glutamate + ATP <=> L-Glutamyl-tRNA(Glu) + Diphosphate + AMP (R05578, EC 6.1.1.17). Catalysed by glutamyl-tRNA synthetase: SACC_00220.
L-Glutamyl-tRNA(Glu) <=> (S)-4-Amino-5-oxopentanoate. L-Glutamyl-tRNA(Glu) + NADPH + H+ <=> (S)-4-Amino-5-oxopentanoate + tRNA(Glu) + NADP+ (R04109, EC 1.2.1.70). Catalysed by glutamyl-tRNA reductase: SACC_00950.
(S)-4-Amino-5-oxopentanoate <=> 5-Aminolevulinate. 5-Aminolevulinate <=> (S)-4-Amino-5-oxopentanoate (R02272, EC 5.4.3.8). Catalysed by glutamate-1-semialdehyde 2,1-aminomutase: SACC_00970, SACC_24230, hemL (SACC_24240), SACC_24400.
5-Aminolevulinate <=> Porphobilinogen. 2 5-Aminolevulinate <=> Porphobilinogen + 2 H2O (R00036, EC 4.2.1.24). Catalysed by porphobilinogen synthase: SACC_00960.
Porphobilinogen <=> Hydroxymethylbilane. 4 Porphobilinogen + H2O <=> Hydroxymethylbilane + 4 Ammonia (R00084, EC 2.5.1.61). Catalysed by hydroxymethylbilane synthase: SACC_00980.
Hydroxymethylbilane <=> Uroporphyrinogen III. Hydroxymethylbilane <=> Uroporphyrinogen III + H2O (R03165, EC 4.2.1.75). Catalysed by uroporphyrinogen-III synthase: SACC_00990.
Uroporphyrinogen III <=> Precorrin 2. 2 S-Adenosyl-L-methionine + Uroporphyrinogen III <=> 2 S-Adenosyl-L-homocysteine + Precorrin 2 (R03194, EC 2.1.1.107). Catalysed by uroporphyrin-III C-methyltransferase: SACC_16230, SACC_18610.
3-Phospho-D-glycerate <=> 3-Phosphonooxypyruvate. 3-Phospho-D-glycerate + NAD+ <=> 3-Phosphonooxypyruvate + NADH + H+ (R01513, EC 1.1.1.95). Catalysed by D-3-phosphoglycerate dehydrogenase / 2-oxoglutarate reductase: SACC_07950.
D-Glyceraldehyde 3-phosphate <=> 3-Phospho-D-glycerate. D-Glyceraldehyde 3-phosphate + NADP+ + H2O <=> 3-Phospho-D-glycerate + NADPH + H+ (R01058, EC 1.2.1.90). Catalysed by glyceraldehyde-3-phosphate dehydrogenase [NAD(P)+]: SACC_31300.
D-Glyceraldehyde 3-phosphate <=> 3-Phospho-D-glycerate. D-Glyceraldehyde 3-phosphate + NAD+ + H2O <=> 3-Phospho-D-glycerate + NADH + H+ (R10860, EC 1.2.1.90). Catalysed by glyceraldehyde-3-phosphate dehydrogenase [NAD(P)+]: SACC_31300.
D-Ribose 5-phosphate <=> 5-Phospho-alpha-D-ribose 1-diphosphate. ATP + D-Ribose 5-phosphate <=> AMP + 5-Phospho-alpha-D-ribose 1-diphosphate (R01049, EC 2.7.6.1). Catalysed by ribose-phosphate pyrophosphokinase: SACC_09260.
L-Serine <=> 5,10-Methylenetetrahydromethanopterin. L-Serine + 5,6,7,8-Tetrahydromethanopterin <=> 5,10-Methylenetetrahydromethanopterin + Glycine + H2O (R09099, EC 2.1.2.1). Catalysed by glycine hydroxymethyltransferase: SACC_04370.
2-Phospho-D-glycerate <=> 3-Phospho-D-glycerate (R01518, EC 5.4.2.11, 5.4.2.12). Catalysed by 2,3-bisphosphoglycerate-dependent phosphoglycerate mutase: SACC_20410; 2,3-bisphosphoglycerate-independent phosphoglycerate mutase: SACC_06110.
alpha-D-Glucose 6-phosphate <=> beta-D-Fructose 6-phosphate (R02740, EC 5.3.1.9). Catalysed by glucose/mannose-6-phosphate isomerase: SACC_19960.
Homogentisate <=> 4-Maleylacetoacetate. Homogentisate + Oxygen <=> 4-Maleylacetoacetate (R02519, EC 1.13.11.5). Catalysed by homogentisate 1,2-dioxygenase: SACC_27010.
4-Hydroxybenzoate <=> Phenol. 4-Hydroxybenzoate <=> Phenol + CO2 (R01238, EC 4.1.1.61). Catalysed by flavin prenyltransferase: SACC_05930.
Formate <=> CO2. Formate + NAD+ <=> H+ + CO2 + NADH (R00519, EC 1.17.1.9). Catalysed by formate dehydrogenase major subunit: SACC_16030, SACC_25200.
(2R,3S)-2,3-Dimethylmalate <=> Pyruvate. (2R,3S)-2,3-Dimethylmalate <=> Propanoate + Pyruvate (R01355, EC 4.1.3.32). Catalysed by 2,3-dimethylmalate lyase: SACC_14220.
L-Aspartate 4-semialdehyde <=> (2S,4S)-4-Hydroxy-2,3,4,5-tetrahydrodipicolinate. L-Aspartate 4-semialdehyde + Pyruvate <=> (2S,4S)-4-Hydroxy-2,3,4,5-tetrahydrodipicolinate + H2O (R10147, EC 4.3.3.7). Catalysed by 4-hydroxy-tetrahydrodipicolinate synthase: SACC_20090, SACC_27540.
3-Oxopimeloyl-CoA <=> Glutaryl-CoA. 3-Oxopimeloyl-CoA + CoA <=> Glutaryl-CoA + Acetyl-CoA (R05586, EC 2.3.1.16). Catalysed by acetyl-CoA acyltransferase: SACC_04340, SACC_17800, SACC_23970.
(S)-Allantoin <=> Allantoate. (S)-Allantoin + H2O <=> Allantoate (R02425, EC 3.5.2.5). Catalysed by allantoinase: SACC_24510.
Urea <=> HCO3- + Ammonia. Urea + 2 H2O <=> HCO3- + 2 Ammonia (R13420, EC 3.5.1.5). Catalysed by urease subunit alpha: SACC_16770; urease subunit gamma/beta: SACC_16760.
Ammonia <=> L-Glutamine. ATP + L-Glutamate + Ammonia <=> ADP + Orthophosphate + L-Glutamine (R00253, EC 6.3.1.2). Catalysed by glutamine synthetase: SACC_02770, SACC_18540, SACC_22210.
Acrylic acid <=> Propenoyl-CoA. Acetyl-CoA + Acrylic acid <=> Acetate + Propenoyl-CoA (R05509, EC 2.8.3.12). Catalysed by glutaconate CoA-transferase, subunit A: SACC_09760; glutaconate CoA-transferase, subunit B: SACC_09770.
Acrylic acid <=> Acrylamide. Acrylic acid + Ammonia <=> Acrylamide + H2O (R05551, EC 3.5.1.4). Catalysed by amidase: SACC_12270.
Sulfite <=> Sulfate. Sulfite + Quinone + H2O <=> Sulfate + Hydroquinone (R11487, EC 1.8.5.6). Catalysed by sulfite dehydrogenase (quinone) subunit SoeB: SACC_25710.
O-Succinyl-L-homoserine + Hydrogen sulfide <=> L-Homocysteine + Succinate (R01288, EC 2.5.1.48). Catalysed by cystathionine gamma-synthase: SACC_19220.
Hydrogen sulfide <=> Polysulfide. n Hydrogen sulfide + n Quinone <=> Polysulfide + n Hydroquinone (R10152, EC 1.8.5.4). Catalysed by sulfide:quinone oxidoreductase: SACC_20170, SACC_22950, SACC_25750.
Hydrogen sulfide <=> Sulfur. Hydrogen sulfide + NAD+ <=> Sulfur + NADH + H+ (R10419, EC 1.8.1.18). Catalysed by CoA-dependent NAD(P)H sulfur oxidoreductase: SACC_19940.
Hydrogen sulfide <=> Sulfur. Hydrogen sulfide + NADP+ <=> Sulfur + NADPH + H+ (R10438, EC 1.8.1.18). Catalysed by CoA-dependent NAD(P)H sulfur oxidoreductase: SACC_19940.
3-Oxoadipate <=> 2-Maleylacetate. 3-Oxoadipate + NAD+ <=> 2-Maleylacetate + NADH + H+ (R02988, EC 1.3.1.32). Catalysed by maleylacetate reductase: SACC_17850.
3-Oxoadipate <=> 2-Maleylacetate. 3-Oxoadipate + NADP+ <=> 2-Maleylacetate + NADPH + H+ (R02989, EC 1.3.1.32). Catalysed by maleylacetate reductase: SACC_17850.
Methanethiol <=> Hydrogen sulfide. Methanethiol + Oxygen + H2O <=> Hydrogen sulfide + Formaldehyde + Hydrogen peroxide (R01851, EC 1.8.3.4). Catalysed by methanethiol oxidase: SACC_29520.
Thiosulfate <=> Sulfite. Thiosulfate + Cyanide ion <=> Sulfite + Thiocyanate (R01931, EC 2.8.1.1). Catalysed by thiosulfate/3-mercaptopyruvate sulfurtransferase: SACC_16240.
Ethanol <=> Acetaldehyde. Ethanol + NAD+ <=> Acetaldehyde + NADH + H+ (R00754, EC 1.1.1.1). Catalysed by alcohol dehydrogenase, propanol-preferring: SACC_10680, SACC_14330, SACC_16600, SACC_17760.
D-Fructose 1-phosphate <=> Glycerone phosphate. D-Fructose 1-phosphate <=> Glycerone phosphate + D-Glyceraldehyde (R02568, EC 4.1.2.13). Catalysed by fructose 1,6-bisphosphate aldolase/phosphatase: SACC_01800; fructose-bisphosphate aldolase, class I: SACC_31610.
alpha-D-Glucose <=> beta-D-Glucose (R01602, EC 5.1.3.3). Catalysed by aldose 1-epimerase: SACC_10850.
D-Glucose 1-phosphate <=> alpha-D-Glucose 6-phosphate (R00959, EC 5.4.2.2). Catalysed by phosphomannomutase / phosphoglucomutase: SACC_01230.
Benzoyl phosphate <=> Benzoate. Benzoyl phosphate + H2O <=> Benzoate + Orthophosphate (R01421, EC 3.6.1.7). Catalysed by acylphosphatase: SACC_07780.
L-Homoserine <=> O-Phospho-L-homoserine. ATP + L-Homoserine <=> ADP + O-Phospho-L-homoserine (R01771, EC 2.7.1.39). Catalysed by homoserine kinase: SACC_19230.
O-Phospho-L-homoserine <=> L-Threonine. O-Phospho-L-homoserine + H2O <=> L-Threonine + Orthophosphate (R01466, EC 4.2.3.1). Catalysed by threonine synthase: SACC_05400, SACC_07710.
L-Homoserine <=> L-Aspartate 4-semialdehyde. L-Homoserine + NAD+ <=> L-Aspartate 4-semialdehyde + NADH + H+ (R01773, EC 1.1.1.3). Catalysed by homoserine dehydrogenase: SACC_03240.
L-Homoserine <=> L-Aspartate 4-semialdehyde. L-Homoserine + NADP+ <=> L-Aspartate 4-semialdehyde + NADPH + H+ (R01775, EC 1.1.1.3). Catalysed by homoserine dehydrogenase: SACC_03240.
4-Hydroxyphenylacetate <=> 3,4-Dihydroxyphenylacetate. 4-Hydroxyphenylacetate + Oxygen + NADH + H+ <=> 3,4-Dihydroxyphenylacetate + NAD+ + H2O (R02698, EC 1.14.14.9). Catalysed by 4-hydroxyphenylacetate 3-monooxygenase: SACC_13250.
N-Succinyl-LL-2,6-diaminoheptanedioate <=> LL-2,6-Diaminoheptanedioate. N-Succinyl-LL-2,6-diaminoheptanedioate + H2O <=> Succinate + LL-2,6-Diaminoheptanedioate (R02734, EC 3.5.1.18). Catalysed by succinyl-diaminopimelate desuccinylase: SACC_16510, SACC_24330, SACC_31970.
2-Carboxy-2,5-dihydro-5-oxofuran-2-acetate <=> 2-Oxo-2,3-dihydrofuran-5-acetate. 2-Carboxy-2,5-dihydro-5-oxofuran-2-acetate <=> 2-Oxo-2,3-dihydrofuran-5-acetate + CO2 (R03470, EC 4.1.1.44). Catalysed by 4-carboxymuconolactone decarboxylase: pcaC (SACC_16410).
7-Methyl-3-oxo-6-octenoyl-CoA <=> 5-Methylhex-4-enoyl-CoA + Acetyl-CoA. 7-Methyl-3-oxo-6-octenoyl-CoA + CoA <=> 5-Methylhex-4-enoyl-CoA + Acetyl-CoA (R08091, EC 2.3.1.16). Catalysed by acetyl-CoA acyltransferase: SACC_04340, SACC_17800, SACC_23970.
(2E)-5-Methylhexa-2,4-dienoyl-CoA <=> 3-Hydroxy-5-methylhex-4-enoyl-CoA. (2E)-5-Methylhexa-2,4-dienoyl-CoA + H2O <=> 3-Hydroxy-5-methylhex-4-enoyl-CoA (R08093, EC 4.2.1.17). Catalysed by enoyl-CoA hydratase: SACC_22900.
5-Methyl-3-oxo-4-hexenoyl-CoA <=> 3-Methylcrotonyl-CoA. 5-Methyl-3-oxo-4-hexenoyl-CoA + CoA <=> 3-Methylcrotonyl-CoA + Acetyl-CoA (R08095, EC 2.3.1.16). Catalysed by acetyl-CoA acyltransferase: SACC_04340, SACC_17800, SACC_23970.
4-Hydroxyphenylglyoxylate <=> 4-Hydroxybenzaldehyde. 4-Hydroxyphenylglyoxylate <=> 4-Hydroxybenzaldehyde + CO2 (R02672, EC 4.1.1.7). Catalysed by benzoylformate decarboxylase: SACC_17510.
2-Chloromaleylacetate <=> 2-Maleylacetate. 2-Chloromaleylacetate + NADH <=> 2-Maleylacetate + NAD+ + Cl- (R05355, EC 1.3.1.32). Catalysed by maleylacetate reductase: SACC_17850.
Protoanemonin <=> cis-Acetylacrylate. Protoanemonin + H2O <=> cis-Acetylacrylate (R05510, EC 3.1.1.45). Catalysed by carboxymethylenebutenolidase: SACC_12990.
2-Bromomaleylacetate <=> 2-Maleylacetate. 2-Bromomaleylacetate + NADH + H+ <=> 2-Maleylacetate + NAD+ + Bromide (R07781, EC 1.3.1.32). Catalysed by maleylacetate reductase: SACC_17850.
cis-4-Carboxymethylenebut-2-en-4-olide <=> 2-Maleylacetate. cis-4-Carboxymethylenebut-2-en-4-olide + H2O <=> 2-Maleylacetate (R03893, EC 3.1.1.45). Catalysed by carboxymethylenebutenolidase: SACC_12990.
Chloroacetic acid <=> Glycolate. Chloroacetic acid + H2O <=> Glycolate + Hydrochloric acid (R05287, EC 3.8.1.2, 3.8.1.3). Catalysed by 2-haloacid dehalogenase: SACC_06810, SACC_13150; haloacetate dehalogenase: SACC_10520, SACC_13870.
trans-3-Chloro-2-propene-1-ol <=> trans-3-Chloroallyl aldehyde. trans-3-Chloro-2-propene-1-ol + NAD+ <=> trans-3-Chloroallyl aldehyde + NADH + H+ (R05233, EC 1.1.1.1). Catalysed by alcohol dehydrogenase, propanol-preferring: SACC_10680, SACC_14330, SACC_16600, SACC_17760.
cis-3-Chloro-2-propene-1-ol <=> cis-3-Chloroallyl aldehyde. cis-3-Chloro-2-propene-1-ol + NAD+ <=> cis-3-Chloroallyl aldehyde + NADH + H+ (R05234, EC 1.1.1.1). Catalysed by alcohol dehydrogenase, propanol-preferring: SACC_10680, SACC_14330, SACC_16600, SACC_17760.
Benzoylacetyl-CoA <=> Benzoyl-CoA. Benzoylacetyl-CoA + CoA <=> Benzoyl-CoA + Acetyl-CoA (R05506, EC 2.3.1.16). Catalysed by acetyl-CoA acyltransferase: SACC_04340, SACC_17800, SACC_23970.
Phenylpropanoate <=> cis-3-(Carboxy-ethyl)-3,5-cyclo-hexadiene-1,2-diol. Phenylpropanoate + Oxygen + NADH + H+ <=> cis-3-(Carboxy-ethyl)-3,5-cyclo-hexadiene-1,2-diol + NAD+ (R06782, EC 1.14.12.19). Catalysed by 3-phenylpropionate/trans-cinnamate dioxygenase ferredoxin reductase component: SACC_14700.
cis-2-Chloro-4-carboxymethylenebut-2-en-1,4-olide <=> 2-Chloromaleylacetate. cis-2-Chloro-4-carboxymethylenebut-2-en-1,4-olide + H2O <=> 2-Chloromaleylacetate (R05511, EC 3.1.1.45). Catalysed by carboxymethylenebutenolidase: SACC_12990.
trans-4-Carboxymethylenebut-2-en-4-olide <=> 2-Maleylacetate. trans-4-Carboxymethylenebut-2-en-4-olide + H2O <=> 2-Maleylacetate (R06838, EC 3.1.1.45). Catalysed by carboxymethylenebutenolidase: SACC_12990.
D-Mannonate <=> 2-Dehydro-3-deoxy-D-gluconate. D-Mannonate <=> 2-Dehydro-3-deoxy-D-gluconate + H2O (R05606, EC 4.2.1.8). Catalysed by mannonate dehydratase: uxuA (SACC_27440).
2,5-Dichloro-carboxymethylenebut-2-en-4-olide <=> 2,5-Dichloro-4-oxohex-2-enedioate. 2,5-Dichloro-carboxymethylenebut-2-en-4-olide + H2O <=> 2,5-Dichloro-4-oxohex-2-enedioate (R06835, EC 3.1.1.45). Catalysed by carboxymethylenebutenolidase: SACC_12990.
2,5-Dichloro-4-oxohex-2-enedioate <=> 2-Chloro-3-oxoadipate. 2,5-Dichloro-4-oxohex-2-enedioate + 2 NADH + 2 H+ <=> 2-Chloro-3-oxoadipate + Hydrochloric acid + 2 NAD+ (R06848, EC 1.3.1.32). Catalysed by maleylacetate reductase: SACC_17850.
1-Hydroxymethylnaphthalene <=> 1-Naphthaldehyde. 1-Hydroxymethylnaphthalene + NAD+ <=> 1-Naphthaldehyde + NADH + H+ (R06917, EC 1.1.1.1). Catalysed by alcohol dehydrogenase, propanol-preferring: SACC_10680, SACC_14330, SACC_16600, SACC_17760.
(2-Naphthyl)methanol <=> 2-Naphthaldehyde. (2-Naphthyl)methanol + NAD+ <=> 2-Naphthaldehyde + NADH + H+ (R06927, EC 1.1.1.1). Catalysed by alcohol dehydrogenase, propanol-preferring: SACC_10680, SACC_14330, SACC_16600, SACC_17760.
2-Phenylacetamide <=> Phenylacetic acid. 2-Phenylacetamide + H2O <=> Phenylacetic acid + Ammonia (R02540, EC 3.5.1.4). Catalysed by amidase: SACC_12270.
alpha-Oxo-benzeneacetic acid <=> Benzaldehyde. alpha-Oxo-benzeneacetic acid <=> Benzaldehyde + CO2 (R01764, EC 4.1.1.7). Catalysed by benzoylformate decarboxylase: SACC_17510.
Benzamide <=> Benzoate. Benzamide + H2O <=> Benzoate + Ammonia (R05590, EC 3.5.1.4). Catalysed by amidase: SACC_12270.
2,4-Diamino-6-nitrotoluene <=> 2,4-Diamino-6-hydroxylaminotoluene (R08034, EC 1.2.7.1). Catalysed by pyruvate ferredoxin oxidoreductase alpha subunit: SACC_11350, SACC_12000, SACC_15050; pyruvate ferredoxin oxidoreductase beta subunit: SACC_11360, SACC_12010, SACC_15040; pyruvate ferredoxin oxidoreductase delta subunit: SACC_11340, SACC_11990, SACC_15060; pyruvate ferredoxin oxidoreductase gamma subunit: SACC_11330, SACC_15070.
5-Fluoromuconolactone <=> 2-Maleylacetate. 5-Fluoromuconolactone + H2O <=> 2-Maleylacetate + Hydrofluoric acid (R08120, EC 3.1.1.45). Catalysed by carboxymethylenebutenolidase: SACC_12990.
4-Fluoromuconolactone <=> 2-Maleylacetate. 4-Fluoromuconolactone + H2O <=> 2-Maleylacetate + Hydrofluoric acid (R08121, EC 3.1.1.45). Catalysed by carboxymethylenebutenolidase: SACC_12990.
2,3,5-Trichlorodienelactone <=> 2,3,5-Trichloromaleylacetate. 2,3,5-Trichlorodienelactone + H2O <=> 2,3,5-Trichloromaleylacetate (R09136, EC 3.1.1.45). Catalysed by carboxymethylenebutenolidase: SACC_12990.
2,3,5-Trichloromaleylacetate <=> 2,4-Dichloro-3-oxoadipate. 2,3,5-Trichloromaleylacetate + 2 NADH + 2 H+ <=> 2,4-Dichloro-3-oxoadipate + 2 NAD+ + Hydrochloric acid (R09137, EC 1.3.1.32). Catalysed by maleylacetate reductase: SACC_17850.
2,3,5-Trichloromaleylacetate <=> 2,4-Dichloro-3-oxoadipate. 2,3,5-Trichloromaleylacetate + 2 NADPH + 2 H+ <=> 2,4-Dichloro-3-oxoadipate + 2 NADP+ + Hydrochloric acid (R09138, EC 1.3.1.32). Catalysed by maleylacetate reductase: SACC_17850.
3-Chloro-2-methyldienelactone <=> 3-Chloro-2-methylmaleylacetate. 3-Chloro-2-methyldienelactone + H2O <=> 3-Chloro-2-methylmaleylacetate (R09220, EC 3.1.1.45). Catalysed by carboxymethylenebutenolidase: SACC_12990.
2-Chloro-5-methyl-cis-dienelactone <=> 2-Chloro-5-methylmaleylacetate. 2-Chloro-5-methyl-cis-dienelactone + H2O <=> 2-Chloro-5-methylmaleylacetate (R09222, EC 3.1.1.45). Catalysed by carboxymethylenebutenolidase: SACC_12990.
2-Chloro-5-methylmaleylacetate <=> 5-Methylmaleylacetate. 2-Chloro-5-methylmaleylacetate + NADH + H+ <=> 5-Methylmaleylacetate + NAD+ + Hydrochloric acid (R09223, EC 1.3.1.32). Catalysed by maleylacetate reductase: SACC_17850.
5-Methylmaleylacetate <=> 2-Methyl-3-oxoadipate. 5-Methylmaleylacetate + NADH + H+ <=> 2-Methyl-3-oxoadipate + NAD+ (R09224, EC 1.3.1.32). Catalysed by maleylacetate reductase: SACC_17850.
3,24-Dioxocholest-4-en-26-oyl-CoA <=> 3-Oxochol-4-en-24-oyl-CoA. 3,24-Dioxocholest-4-en-26-oyl-CoA + CoA <=> 3-Oxochol-4-en-24-oyl-CoA + Propanoyl-CoA (R13467, EC 2.3.1.16). Catalysed by acetyl-CoA acyltransferase: SACC_04340, SACC_17800, SACC_23970.
3,22-Dioxochol-4-en-24-oyl-CoA <=> 3-Oxopregnene-20-carboxyl-CoA. 3,22-Dioxochol-4-en-24-oyl-CoA + CoA <=> 3-Oxopregnene-20-carboxyl-CoA + Acetyl-CoA (R13471, EC 2.3.1.16). Catalysed by acetyl-CoA acyltransferase: SACC_04340, SACC_17800, SACC_23970.
3-[(3aS,4S,5R,7aS)-5-Hydroxy-7a-methyl-1-oxooctahydro-1H-inden-4-yl]-3-oxopropanoyl-CoA <=> (3aS,4S,5R,7aS)-5-Hydroxy-7a-methyl-1-oxooctahydro-1H-indene-4-carboxyl-CoA + Acetyl-CoA. 3-[(3aS,4S,5R,7aS)-5-Hydroxy-7a-methyl-1-oxooctahydro-1H-inden-4-yl]-3-oxopropanoyl-CoA + CoA <=> (3aS,4S,5R,7aS)-5-Hydroxy-7a-methyl-1-oxooctahydro-1H-indene-4-carboxyl-CoA + Acetyl-CoA (R13479, EC 2.3.1.16). Catalysed by acetyl-CoA acyltransferase: SACC_04340, SACC_17800, SACC_23970.
9-Carboxy-6-methyl-3,7-dioxononanoyl-CoA <=> 7-Carboxy-4-methyl-5-oxoheptanoyl-CoA. 9-Carboxy-6-methyl-3,7-dioxononanoyl-CoA + CoA <=> 7-Carboxy-4-methyl-5-oxoheptanoyl-CoA + Acetyl-CoA (R13483, EC 2.3.1.16). Catalysed by acetyl-CoA acyltransferase: SACC_04340, SACC_17800, SACC_23970.

Name of this pathway: Microbial metabolism in diverse environments - Saccharolobus caldissimus
KEGG pathway scas01120

Modules complete in this genome:
Non-phosphorylative Entner-Doudoroff pathway, gluconate/galactonate => glycerate (M00309)
Hydroxypropionate-hydroxybutylate cycle (M00375)
Pentose phosphate pathway, archaea, fructose-6P => ribose-5P (M00580)
CAM (Crassulacean acid metabolism), dark (M00168)
Sulfur oxidation, tetrathionate intermediate (S4I) pathway, thiosulfate => sulfur + sulfate + thiosulfate (M00984)
Methylcitrate cycle (M00982)
Sulfur reduction, sulfur => sulfide (M00986)

Related pathways:
Glycolysis / Gluconeogenesis; Citrate cycle (TCA cycle); Pentose phosphate pathway; Fructose and mannose metabolism; Ascorbate and aldarate metabolism; Purine metabolism; Glycine, serine and threonine metabolism; Lysine biosynthesis; Lysine degradation; Tyrosine metabolism; Phenylalanine metabolism; Chlorocyclohexane and chlorobenzene degradation; Benzoate degradation; Fluorobenzoate degradation; Inositol phosphate metabolism; Pyruvate metabolism; Toluene degradation; Chloroalkane and chloroalkene degradation; Naphthalene degradation; Aminobenzoate degradation; Glyoxylate and dicarboxylate metabolism; Styrene degradation; Methane metabolism; Carbon fixation by Calvin cycle; Other carbon fixation pathways; Vitamin B6 metabolism; Nicotinate and nicotinamide metabolism; Pinene, camphor and geraniol degradation; Nitrogen metabolism; Sulfur metabolism
